One subsystem of Path2Models BMID000000140300, a genome-scale metabolic model of Streptococcus pneumoniae (strain 670-6B): 20 reactions and 35 genes.
The model assigns no subsystems; reactions are grouped by the KEGG pathway of their KEGG reaction, so a group may be only a fragment of its pathway. Arrows are two-way because the pipeline did not curate directions.

reaction | equation | compartment | EC | gene rule | PMID
ATP:L-aspartate 4-phosphotransferase | ATP + L-aspartate(1-) <-> 4-phosphonato-L-aspartic acid(2-) + ADP | intracellular | 2.7.2.4 | SP670_0487 or MetaCyc_GHX7_487_MONOMER | -
L-Aspartate-4-semialdehyde:NADP+ oxidoreductase (phosphorylating) | H(+) + 4-phosphonato-L-aspartic acid(2-) + NADPH <-> L-aspartate 4-semialdehyde + NADP(+) + phosphate | intracellular | 1.2.1.11 | SP670_1306 or MetaCyc_GHX7_1301_MONOMER | -
L-Homoserine:NAD+ oxidoreductase | H(+) + NADH(2-) + L-aspartate 4-semialdehyde <-> L-homoserine zwitterion + NAD(+) | intracellular | 1.1.1.3 | SP670_0935 | -
ATP:L-homoserine O-phosphotransferase | H(+) + O-phosphonato-L-homoserine(2-) + ADP <-> ATP + L-homoserine zwitterion | intracellular | 2.7.1.39 | SP670_0936 or MetaCyc_GHX7_932_MONOMER | -
L-homoserine:NADP+ oxidoreductase | H(+) + L-aspartate 4-semialdehyde + NADPH <-> L-homoserine zwitterion + NADP(+) | intracellular | 1.1.1.3 | SP670_0935 or MetaCyc_GHX7_931_MONOMER | -
dihydrolipoylprotein:NAD+ oxidoreductase | H(+) + NADH(2-) + lipoylprotein <-> dihydrolipoylprotein + NAD(+) | intracellular | 1.8.1.4 | SP670_1111 | -
S-aminomethyldihydrolipoylprotein:(6S)-tetrahydrofolate aminomethyltransferase (ammonia-forming) | NH4(+) + dihydrolipoylprotein + (6R)-5,10-methylenetetrahydrofolate <-> (6S)-5,6,7,8-tetrahydrofolate + S(8)-aminomethyldihydrolipoylprotein | intracellular | 2.1.2.10 | SP670_1297 | -
5,10-Methylenetetrahydrofolate:glycine hydroxymethyltransferase | (6R)-5,10-methylenetetrahydrofolate + H2O + glycine <-> L-serine + (6S)-5,6,7,8-tetrahydrofolate | intracellular | 2.1.2.1 | SP670_1297 or MetaCyc_GHX7_1292_MONOMER | -
O-phospho-L-serine phosphohydrolase | H2O + O-phospho-L-serine <-> L-serine + phosphate | intracellular | 3.1.3.2, 3.1.3.26, 3.1.3.3, 3.1.3.8 | SP670_1213 or SP670_1214 or MetaCyc_GHX7_1208_MONOMER or MetaCyc_GHX7_1209_MONOMER | -
L-serine ammonia-lyase | NH4(+) + pyruvate <-> L-serine | intracellular | 4.2.1.13, 4.3.1.15, 4.3.1.17, 4.3.1.19 | SP670_0176 or SP670_0177 or SP670_0524 or MetaCyc_GHX7_182_MONOMER or MetaCyc_GHX7_183_MONOMER | -
L-serine hydro-lyase [adding 1-C-(indol-3-yl)glycerol 3-phosphate; L-tryptophan and glyceraldehyde-3-phosphate-forming] | H2O + D-glyceraldehyde 3-phosphate + L-tryptophan zwitterion <-> L-serine + (1S,2R)-1-C-(indol-3-yl)glycerol 3-phosphate(2-) | intracellular | 4.2.1.20 | SP670_1887 or SP670_1888 or MetaCyc_GHX7_1881_MONOMER or MetaCyc_GHX7_1882_MONOMER | -
L-Serine:glyoxylate aminotransferase | L-serine + glyoxylate <-> glycine + 3-hydroxypyruvate | intracellular | 2.6.1.45 | SP670_1297 | -
3-Phospho-D-glycerate:NAD+ 2-oxidoreductase | H(+) + NADH(2-) + 3-phospho-hydroxypyruvate <-> 3-phospho-D-glycerate + NAD(+) | intracellular | 1.1.1.95 | - | -
2-Phospho-D-glycerate 2,3-phosphomutase | 3-phospho-D-glycerate <-> 2-phospho-D-glycerate | intracellular | 5.4.2.1, 5.4.2.4 | SP670_0312 or SP670_1336 or SP670_1743 or MetaCyc_GHX7_107_MONOMER or MetaCyc_GHX7_315_MONOMER or MetaCyc_GHX7_1332_MONOMER or MetaCyc_GHX7_1737_MONOMER | -
L-threonine:NAD+ oxidoreductase | 2 H(+) + NADH(2-) + L-2-amino-3-oxobutanoate <-> L-threonine zwitterion + NAD(+) | intracellular | 1.1.1.103 | - | -
L-threonine ammonia-lyase (2-oxobutanoate-forming) | NH4(+) + 2-oxobutanoate <-> L-threonine zwitterion | intracellular | 4.3.1.19 | SP670_0524 or MetaCyc_GHX7_524_MONOMER | -
O-phospho-L-homoserine phosphate-lyase (adding water;L-threonine-forming) | O-phosphonato-L-homoserine(2-) + H2O <-> L-threonine zwitterion + phosphate | intracellular | 4.2.3.1, 4.2.99.2 | SP670_2206 or MetaCyc_GHX7_2236_MONOMER | -
Trimethylaminoacetate:L-homosysteine S-methyltransferase | homocysteine zwitterion + betaine <-> N,N-dimethylglycine zwitterion + L-methionine zwitterion | intracellular | 2.1.1.5 | SP670_0649 | -
3-Phosphoserine:2-oxoglutarate aminotransferase | 2-oxoglutarate + O-phospho-L-serine <-> 3-phospho-hydroxypyruvate + L-glutamate | intracellular | 2.6.1.52 | - | -
aminoacetone:oxygen oxidoreductase(deaminating) | NH4(+) + hydrogen peroxide + methylglyoxal <-> ammonioacetone + H2O + dioxygen | intracellular | 1.4.3.21, 1.4.3.4 | - | -

Genes: SP670_0312, SP670_1336, SP670_1743, MetaCyc_GHX7_107_MONOMER, MetaCyc_GHX7_315_MONOMER, MetaCyc_GHX7_1332_MONOMER, MetaCyc_GHX7_1737_MONOMER, SP670_0487, MetaCyc_GHX7_487_MONOMER, SP670_1213, SP670_1214, MetaCyc_GHX7_1208_MONOMER, MetaCyc_GHX7_1209_MONOMER, SP670_1297, MetaCyc_GHX7_1292_MONOMER, SP670_0524, MetaCyc_GHX7_524_MONOMER, SP670_2206, MetaCyc_GHX7_2236_MONOMER, SP670_1306, MetaCyc_GHX7_1301_MONOMER, SP670_0176, SP670_0177, MetaCyc_GHX7_182_MONOMER, MetaCyc_GHX7_183_MONOMER, SP670_0936, MetaCyc_GHX7_932_MONOMER, SP670_0935, MetaCyc_GHX7_931_MONOMER, SP670_1111, SP670_1887, SP670_1888, MetaCyc_GHX7_1881_MONOMER, MetaCyc_GHX7_1882_MONOMER, SP670_0649

Subsystem: Glycine, serine and threonine metabolism